Biosynthesis of secondary metabolites - Shigella flexneri 2002017 (serotype Fxv) (part 3 of 3)
KEGG pathway sfe01110
Organism: Shigella flexneri 2002017 (serotype Fxv) (Prokaryotes > Bacteria > Enterobacteria > Shigella)
Genes are placed on KEGG's reference pathway by orthology. The organism may not use every step.

## Further reactions
Phosphatidylcholine <=> (9Z,12Z,15Z)-Octadecatrienoic acid. Phosphatidylcholine + H2O <=> 2-Acyl-sn-glycero-3-phosphocholine + (9Z,12Z,15Z)-Octadecatrienoic acid (R07860, EC 3.1.1.32). Catalysed by phospholipase A1/A2: pldA.
ADP <=> ATP. ATP + NDP <=> ADP + Nucleoside triphosphate (R00331, EC 2.7.4.6). Catalysed by nucleoside-diphosphate kinase: ndk (SFxv_2819).
L-Glutamate 5-semialdehyde <=> L-Glutamyl 5-phosphate. L-Glutamate 5-semialdehyde + Orthophosphate + NADP+ <=> L-Glutamyl 5-phosphate + NADPH + H+ (R03313, EC 1.2.1.41). Catalysed by glutamate-5-semialdehyde dehydrogenase: proA (SFxv_0309).
N-Acetyl-L-glutamate 5-semialdehyde <=> N-Acetyl-L-glutamate 5-phosphate. N-Acetyl-L-glutamate 5-semialdehyde + Orthophosphate + NADP+ <=> N-Acetyl-L-glutamate 5-phosphate + NADPH + H+ (R03443, EC 1.2.1.38). Catalysed by N-acetyl-gamma-glutamyl-phosphate reductase: argC (SFxv_4398).
L-Ornithine <=> Putrescine. L-Ornithine <=> Putrescine + CO2 (R00670, EC 4.1.1.17). Catalysed by ornithine decarboxylase: speC (SFxv_3243).
S-Adenosylmethioninamine + Putrescine <=> Spermidine. S-Adenosylmethioninamine + Putrescine <=> 5'-Methylthioadenosine + Spermidine (R01920, EC 2.5.1.16). Catalysed by spermidine synthase: speE (SFxv_0124).
sn-Glycerol 3-phosphate <=> Glycerone phosphate. sn-Glycerol 3-phosphate + NAD+ <=> Glycerone phosphate + NADH + H+ (R00842, EC 1.1.1.94). Catalysed by glycerol-3-phosphate dehydrogenase (NAD(P)+): gpsA (SFxv_3975).
sn-Glycerol 3-phosphate <=> Glycerone phosphate. sn-Glycerol 3-phosphate + NADP+ <=> Glycerone phosphate + NADPH + H+ (R00844, EC 1.1.1.94). Catalysed by glycerol-3-phosphate dehydrogenase (NAD(P)+): gpsA.
sn-Glycerol 3-phosphate <=> Glycerone phosphate. sn-Glycerol 3-phosphate + FAD <=> Glycerone phosphate + FADH2 (R00848, EC 1.1.5.3). Catalysed by glycerol-3-phosphate dehydrogenase: glpA (SFxv_2564), glpD (SFxv_3764); glycerol-3-phosphate dehydrogenase subunit B: glpB (SFxv_2565); glycerol-3-phosphate dehydrogenase subunit C: glpC (SFxv_2566).
sn-Glycerol 3-phosphate <=> 1-Acyl-sn-glycerol 3-phosphate. sn-Glycerol 3-phosphate + Acyl-CoA <=> 1-Acyl-sn-glycerol 3-phosphate + CoA (R00851, EC 2.3.1.15). Catalysed by glycerol-3-phosphate O-acyltransferase: plsB (SFxv_4540).
D-Ribulose 5-phosphate <=> D-Xylulose 5-phosphate (R01529, EC 5.1.3.1). Catalysed by ribulose-phosphate 3-epimerase: rpe (SFxv_3715).
2-Polyprenyl-6-methoxyphenol <=> 2-Polyprenyl-6-methoxy-1,4-benzoquinone. 2-Polyprenyl-6-methoxyphenol + Oxygen <=> 2-Polyprenyl-6-methoxy-1,4-benzoquinone + H2O (R08773, EC 1.14.13.-). Catalysed by 2-octaprenyl-6-methoxyphenol hydroxylase: ubiH.
2-Polyprenyl-6-methoxy-1,4-benzoquinone <=> 2-Polyprenyl-3-methyl-6-methoxy-1,4-benzoquinone. 2-Polyprenyl-6-methoxy-1,4-benzoquinone + S-Adenosyl-L-methionine <=> 2-Polyprenyl-3-methyl-6-methoxy-1,4-benzoquinone + S-Adenosyl-L-homocysteine (R08774). Catalysed by demethylmenaquinone methyltransferase / 2-methoxy-6-polyprenyl-1,4-benzoquinol methylase: ubiE.
2-Polyprenyl-3-methyl-6-methoxy-1,4-benzoquinone <=> 2-Polyprenyl-3-methyl-5-hydroxy-6-methoxy-1,4-benzoquinone. 2-Polyprenyl-3-methyl-6-methoxy-1,4-benzoquinone + Reduced acceptor + Oxygen <=> 2-Polyprenyl-3-methyl-5-hydroxy-6-methoxy-1,4-benzoquinone + Acceptor + H2O (R08775, EC 1.14.13.-). Catalysed by 3-demethoxyubiquinol 3-hydroxylase: ubiF.
D-Fructose 6-phosphate <=> D-Fructose 1,6-bisphosphate. ATP + D-Fructose 6-phosphate <=> ADP + D-Fructose 1,6-bisphosphate (R00756, EC 2.7.1.11). Catalysed by 6-phosphofructokinase 1: pfkA (SFxv_4355); 6-phosphofructokinase 2: pfkB (SFxv_1690).
D-Fructose 1,6-bisphosphate <=> Glycerone phosphate + D-Glyceraldehyde 3-phosphate (R01068, EC 4.1.2.13). Catalysed by fructose-bisphosphate aldolase, class II: fbaA (SFxv_3189); fructose-bisphosphate aldolase, class I: fbaB (SFxv_2388).
D-Glyceraldehyde 3-phosphate <=> Glycerone phosphate (R01015, EC 5.3.1.1). Catalysed by triosephosphate isomerase (TIM): tpiA (SFxv_4358).
D-Glyceraldehyde 3-phosphate <=> 3-Phospho-D-glyceroyl phosphate. D-Glyceraldehyde 3-phosphate + Orthophosphate + NAD+ <=> 3-Phospho-D-glyceroyl phosphate + NADH + H+ (R01061, EC 1.2.1.12). Catalysed by glyceraldehyde 3-phosphate dehydrogenase (phosphorylating): gapA (SFxv_1630).
D-Glyceraldehyde 3-phosphate + D-Fructose 6-phosphate <=> D-Erythrose 4-phosphate + D-Xylulose 5-phosphate. D-Fructose 6-phosphate + D-Glyceraldehyde 3-phosphate <=> D-Erythrose 4-phosphate + D-Xylulose 5-phosphate (R01067, EC 2.2.1.1). Catalysed by transketolase: tktB (SFxv_2761), tktA (SFxv_3204).
D-Glyceraldehyde 3-phosphate + Sedoheptulose 7-phosphate <=> D-Xylulose 5-phosphate + D-Ribose 5-phosphate. Sedoheptulose 7-phosphate + D-Glyceraldehyde 3-phosphate <=> D-Ribose 5-phosphate + D-Xylulose 5-phosphate (R01641, EC 2.2.1.1). Catalysed by transketolase: tktB, tktA.
D-Ribose 5-phosphate <=> 5-Phospho-alpha-D-ribose 1-diphosphate. ATP + D-Ribose 5-phosphate <=> AMP + 5-Phospho-alpha-D-ribose 1-diphosphate (R01049, EC 2.7.6.1). Catalysed by ribose-phosphate pyrophosphokinase: prs (SFxv_1382).
D-Ribose 5-phosphate <=> D-Ribulose 5-phosphate (R01056, EC 5.3.1.6). Catalysed by ribose 5-phosphate isomerase A: rpiA (SFxv_3179).
D-Glyceraldehyde 3-phosphate + Sedoheptulose 7-phosphate <=> D-Erythrose 4-phosphate + D-Fructose 6-phosphate. Sedoheptulose 7-phosphate + D-Glyceraldehyde 3-phosphate <=> D-Erythrose 4-phosphate + D-Fructose 6-phosphate (R08575, EC 2.2.1.2). Catalysed by transaldolase: talB (SFxv_0007), talA (SFxv_2760).
D-Fructose 6-phosphate <=> D-Fructose 1,6-bisphosphate. D-Fructose 1,6-bisphosphate + H2O <=> D-Fructose 6-phosphate + Orthophosphate (R00762, EC 3.1.3.11). Catalysed by fructose-1,6-bisphosphatase II: yggF (SFxv_3199), glpX (SFxv_4364); fructose-1,6-bisphosphatase I: fbp (SFxv_4643).
2-Oxoadipate <=> Glutaryl-CoA. 2-Oxoadipate + CoA + NAD+ <=> Glutaryl-CoA + CO2 + NADH + H+ (R01933, EC 1.2.1.-). Catalysed by dihydrolipoyl dehydrogenase: lpd; 2-oxoglutarate dehydrogenase E2 component (dihydrolipoamide succinyltransferase): sucB.
Indole <=> L-Tryptophan. L-Serine + Indole <=> L-Tryptophan + H2O (R00674, EC 4.2.1.20). Catalysed by tryptophan synthase alpha chain: trpA; tryptophan synthase beta chain: trpB.
S-Adenosyl-L-methionine <=> S-Adenosylmethioninamine. S-Adenosyl-L-methionine + H+ <=> S-Adenosylmethioninamine + CO2 (R00178, EC 4.1.1.50). Catalysed by S-adenosylmethionine decarboxylase: speD (SFxv_0123).
Shikimate <=> 3-Dehydroshikimate. Shikimate + NAD+ <=> 3-Dehydroshikimate + NADH + H+ (R06847, EC 1.1.1.282). Catalysed by quinate/shikimate dehydrogenase: ydiB.
L-Arginine <=> Agmatine. L-Arginine <=> Agmatine + CO2 (R00566, EC 4.1.1.19). Catalysed by arginine decarboxylase: adiA (SFxv_4480); arginine decarboxylase: speA (SFxv_3210).
Agmatine <=> Putrescine. Agmatine + H2O <=> Putrescine + Urea (R01157, EC 3.5.3.11). Catalysed by agmatinase: speB (SFxv_3206).
Prephenate <=> 3-(4-Hydroxyphenyl)pyruvate. Prephenate + NAD+ <=> 3-(4-Hydroxyphenyl)pyruvate + CO2 + NADH + H+ (R01728, EC 1.3.1.12). Catalysed by chorismate mutase / prephenate dehydrogenase: tyrA.
Isocitrate <=> Oxalosuccinate. Isocitrate + NADP+ <=> Oxalosuccinate + NADPH + H+ (R01899, EC 1.1.1.42). Catalysed by isocitrate dehydrogenase: icd (SFxv_1316).
Oxalosuccinate <=> 2-Oxoglutarate. Oxalosuccinate <=> 2-Oxoglutarate + CO2 (R00268, EC 1.1.1.42). Catalysed by isocitrate dehydrogenase: icd.
(S)-Malate <=> Fumarate. (S)-Malate <=> Fumarate + H2O (R01082, EC 4.2.1.2). Catalysed by fumarate hydratase, class I: fumA (SFxv_1832), fumB (SFxv_4475); fumarate hydratase, class II: fumC (SFxv_1831); fumarate hydratase E: yggD (SFxv_3198).
D-Glucose 1-phosphate <=> alpha-D-Glucose 6-phosphate (R00959, EC 5.4.2.2). Catalysed by phosphoglucomutase: pgm (SFxv_0667).
alpha-D-Glucose 6-phosphate <=> beta-D-Glucose 6-phosphate (R02739, EC 5.1.3.15, 5.3.1.9). Catalysed by glucose-6-phosphate 1-epimerase: yeaD (SFxv_1629); glucose-6-phosphate isomerase: pgi (SFxv_4557).
beta-D-Glucose 6-phosphate <=> D-Glucono-1,5-lactone 6-phosphate. beta-D-Glucose 6-phosphate + NADP+ <=> D-Glucono-1,5-lactone 6-phosphate + NADPH + H+ (R02736, EC 1.1.1.363, 1.1.1.49). Catalysed by glucose-6-phosphate 1-dehydrogenase: zwf (SFxv_2085).
D-Glucono-1,5-lactone 6-phosphate <=> 6-Phospho-D-gluconate. D-Glucono-1,5-lactone 6-phosphate + H2O <=> 6-Phospho-D-gluconate (R02035, EC 3.1.1.31). Catalysed by 6-phosphogluconolactonase: pgl (SFxv_0963).
6-Phospho-D-gluconate <=> D-Ribulose 5-phosphate. 6-Phospho-D-gluconate + NADP+ <=> D-Ribulose 5-phosphate + CO2 + NADPH + H+ (R01528, EC 1.1.1.44). Catalysed by 6-phosphogluconate dehydrogenase: gnd (SFxv_2326).
6-Phospho-D-gluconate <=> D-Ribulose 5-phosphate. 6-Phospho-D-gluconate + NAD+ <=> D-Ribulose 5-phosphate + CO2 + NADH + H+ (R10221, EC 1.1.1.343). Catalysed by 6-phosphogluconate dehydrogenase: gnd.
beta-D-Glucose 6-phosphate <=> D-Glucono-1,5-lactone 6-phosphate. beta-D-Glucose 6-phosphate + NAD+ <=> D-Glucono-1,5-lactone 6-phosphate + NADH + H+ (R10907, EC 1.1.1.363). Catalysed by glucose-6-phosphate 1-dehydrogenase: zwf.
alpha-D-Glucose 6-phosphate <=> beta-D-Fructose 6-phosphate (R02740, EC 5.3.1.9). Catalysed by glucose-6-phosphate isomerase: pgi.
alpha-D-Glucose 6-phosphate <=> D-Fructose 6-phosphate (R13199, EC 5.3.1.9). Catalysed by glucose-6-phosphate isomerase: pgi.
D-Glucose 1-phosphate <=> D-Glucose 6-phosphate (R08639, EC 5.4.2.2). Catalysed by phosphoglucomutase: pgm.
D-Glucose 6-phosphate <=> D-Glucose. ATP + D-Glucose <=> ADP + D-Glucose 6-phosphate (R00299, EC 2.7.1.2). Catalysed by glucokinase: glk (SFxv_2701).
D-Gluconic acid <=> 6-Phospho-D-gluconate. ATP + D-Gluconic acid <=> ADP + 6-Phospho-D-gluconate (R01737, EC 2.7.1.12). Catalysed by gluconokinase: gntK (SFxv_3776).
D-Glucose <=> D-Glucono-1,5-lactone. D-Glucose + Ubiquinone <=> D-Glucono-1,5-lactone + Ubiquinol (R06620, EC 1.1.5.2). Catalysed by quinoprotein glucose dehydrogenase: gcd (SFxv_0127).
D-Glucose 6-phosphate <=> D-Fructose 6-phosphate (R00771, EC 5.3.1.9). Catalysed by glucose-6-phosphate isomerase: pgi.
1D-myo-Inositol 3-phosphate <=> myo-Inositol. 1D-myo-Inositol 3-phosphate + H2O <=> myo-Inositol + Orthophosphate (R01187, EC 3.1.3.25). Catalysed by myo-inositol-1(or 4)-monophosphatase: suhB (SFxv_2836).
Starch <=> D-Glucose 1-phosphate. Starch + Orthophosphate <=> Amylose + D-Glucose 1-phosphate (R02111, EC 2.4.1.1). Catalysed by glycogen phosphorylase: malP (SFxv_3756), glgP (SFxv_3768); 4-alpha-glucanotransferase: malQ (SFxv_3755).
Starch <=> Maltose + Dextrin. Starch <=> Dextrin + Maltose (R02112, EC 3.2.1.1). Catalysed by alpha-amylase: amyA (SFxv_2199), malS (SFxv_3939).
Maltodextrin <=> Maltose. Maltodextrin + H2O <=> Maltose (R11262, EC 3.2.1.1). Catalysed by alpha-amylase: amyA, malS.
alpha,alpha-Trehalose <=> D-Glucose. alpha,alpha-Trehalose + H2O <=> 2 D-Glucose (R00010, EC 3.2.1.28). Catalysed by alpha,alpha-trehalase: treA (SFxv_1371), treF (SFxv_3869).
L-Homoserine <=> O-Succinyl-L-homoserine. Succinyl-CoA + L-Homoserine <=> CoA + O-Succinyl-L-homoserine (R01777, EC 2.3.1.46). Catalysed by homoserine O-succinyltransferase/O-acetyltransferase: metA (SFxv_4449).
O-Succinyl-L-homoserine <=> Succinate + L-Cystathionine. O-Succinyl-L-homoserine + L-Cysteine <=> L-Cystathionine + Succinate (R03260, EC 2.5.1.48). Catalysed by cystathionine gamma-synthase: metB (SFxv_4378).
Succinate <=> Succinyl-CoA. ATP + Succinate + CoA <=> ADP + Orthophosphate + Succinyl-CoA (R00405, EC 6.2.1.5). Catalysed by succinyl-CoA synthetase alpha subunit: sucD (SFxv_0626); succinyl-CoA synthetase beta subunit: sucC (SFxv_0627).
Succinate <=> Fumarate. Quinone + Succinate <=> Hydroquinone + Fumarate (R02164, EC 1.3.5.1). Catalysed by succinate dehydrogenase flavoprotein subunit: sdhA (SFxv_0633); succinate dehydrogenase iron-sulfur subunit: sdhB (SFxv_0632); succinate dehydrogenase cytochrome b subunit: sdhC (SFxv_0635); succinate dehydrogenase membrane anchor subunit: sdhD (SFxv_0634); succinate dehydrogenase flavoprotein subunit: frdA (SFxv_4701); succinate dehydrogenase iron-sulfur subunit: frdB (SFxv_4700); succinate dehydrogenase subunit C: frdC (SFxv_4699); succinate dehydrogenase subunit D: frdD (SFxv_4698).
L-Threonine <=> Glycine. L-Threonine <=> Glycine + Acetaldehyde (R00751, EC 4.1.2.48). Catalysed by threonine aldolase: ltaE (SFxv_0894).
L-Threonine <=> 2-Oxobutanoate. L-Threonine <=> 2-Oxobutanoate + Ammonia (R00996, EC 4.3.1.19). Catalysed by threonine dehydratase: tdcB, ilvA.
Fe-coproporphyrin III <=> Coproporphyrin III. Fe-coproporphyrin III + 2 H+ <=> Coproporphyrin III + Fe2+ (R11329, EC 4.99.1.9). Catalysed by protoporphyrin/coproporphyrin ferrochelatase: hemH.
Aminofructose 6-phosphate <=> Iminoerythrose 4-phosphate. Aminofructose 6-phosphate + D-Ribose 5-phosphate <=> Iminoerythrose 4-phosphate + Sedoheptulose 7-phosphate (R06590, EC 2.2.1.1). Catalysed by transketolase: tktB, tktA.
AMP <=> ADP. ATP + AMP <=> 2 ADP (R00127, EC 2.7.4.3). Catalysed by adenylate kinase: adk (SFxv_0464).
IMP <=> 1-(5'-Phosphoribosyl)-5-formamido-4-imidazolecarboxamide. IMP + H2O <=> 1-(5'-Phosphoribosyl)-5-formamido-4-imidazolecarboxamide (R01127, EC 3.5.4.10). Catalysed by phosphoribosylaminoimidazolecarboxamide formyltransferase / IMP cyclohydrolase: purH (SFxv_4445).
IMP <=> Xanthosine 5'-phosphate. IMP + NAD+ + H2O <=> Xanthosine 5'-phosphate + NADH + H+ (R01130, EC 1.1.1.205). Catalysed by IMP dehydrogenase: guaB (SFxv_2809).
Xanthosine 5'-phosphate <=> Xanthine. Xanthosine 5'-phosphate + Diphosphate <=> Xanthine + 5-Phospho-alpha-D-ribose 1-diphosphate (R02142, EC 2.4.2.22, 2.4.2.8). Catalysed by hypoxanthine phosphoribosyltransferase: hpt (SFxv_0128); xanthine phosphoribosyltransferase: gpt (SFxv_0303).
Xanthosine 5'-phosphate <=> Xanthosine. Xanthosine 5'-phosphate + H2O <=> Xanthosine + Orthophosphate (R02719, EC 3.1.3.5). Catalysed by 5'/3'-nucleotidase: surE (SFxv_3035); 5'-nucleotidase / UDP-sugar diphosphatase: ushA (SFxv_0470), ushA (SFxv_5032).
Xanthosine <=> Xanthine. Xanthosine + Orthophosphate <=> Xanthine + alpha-D-Ribose 1-phosphate (R02297, EC 2.4.2.1). Catalysed by purine-nucleoside phosphorylase: deoD (SFxv_4809); purine/pyrimidine-nucleoside phosphorylase: yaiE (SFxv_0367).
L-Asparagine <=> L-Aspartate. ATP + L-Aspartate + Ammonia <=> AMP + Diphosphate + L-Asparagine (R00483, EC 6.3.1.1). Catalysed by aspartate--ammonia ligase: asnA (SFxv_4167).
L-Asparagine <=> L-Aspartate. L-Asparagine + H2O <=> L-Aspartate + Ammonia (R00485, EC 3.5.1.1). Catalysed by L-asparaginase: ansA (SFxv_1642), ansB (SFxv_3233); L-asparaginase / beta-aspartyl-peptidase: iaaA (SFxv_0848).
Sulfate <=> Adenylyl sulfate. ATP + Sulfate <=> Diphosphate + Adenylyl sulfate (R00529, EC 2.7.7.4). Catalysed by sulfate adenylyltransferase subunit 1: cysN (SFxv_3042); sulfate adenylyltransferase subunit 2: cysD (SFxv_3043).
L-Asparagine <=> L-Aspartate. ATP + L-Aspartate + L-Glutamine + H2O <=> AMP + Diphosphate + L-Asparagine + L-Glutamate (R00578, EC 6.3.5.4). Catalysed by asparagine synthase (glutamine-hydrolysing): asnB (SFxv_0684).
N-Acetylornithine <=> L-Ornithine. N-Acetylornithine + H2O <=> Acetate + L-Ornithine (R00669, EC 3.5.1.16). Catalysed by acetylornithine deacetylase: argE (SFxv_4397).
Ethanol <=> Acetaldehyde. Ethanol + NADP+ <=> Acetaldehyde + NADPH + H+ (R00746, EC 1.1.1.2). Catalysed by alcohol/geraniol dehydrogenase (NADP+): SFxv_4607.
Ethanol <=> Acetaldehyde. Ethanol + NAD+ <=> Acetaldehyde + NADH + H+ (R00754, EC 1.1.1.1). Catalysed by acetaldehyde dehydrogenase / alcohol dehydrogenase: adhE (SFxv_1413); alcohol dehydrogenase, propanol-preferring: adhP (SFxv_1955); alcohol dehydrogenase: yiaY (SFxv_3953).
5-Phosphoribosylamine <=> 5-Phospho-alpha-D-ribose 1-diphosphate. 5-Phosphoribosylamine + Diphosphate + L-Glutamate <=> L-Glutamine + 5-Phospho-alpha-D-ribose 1-diphosphate + H2O (R01072, EC 2.4.2.14). Catalysed by amidophosphoribosyltransferase: purF (SFxv_2633).
L-Leucine <=> 4-Methyl-2-oxopentanoate. L-Leucine + 2-Oxoglutarate <=> 4-Methyl-2-oxopentanoate + L-Glutamate (R01090, EC 2.6.1.42). Catalysed by branched-chain amino acid aminotransferase: ilvE.
Phenyllactate <=> Phenylpyruvate. Phenyllactate + NAD+ <=> Phenylpyruvate + NADH + H+ (R01370, EC 1.1.1.237). Catalysed by hydroxycarboxylate dehydrogenase B: ybiC (SFxv_0817).
Phenyllactate <=> Phenylpyruvate. Phenyllactate + NADP+ <=> Phenylpyruvate + NADPH + H+ (R01371, EC 1.1.1.237). Catalysed by hydroxycarboxylate dehydrogenase B: ybiC.
alpha-D-Glucose <=> beta-D-Glucose (R01602, EC 5.1.3.3). Catalysed by aldose 1-epimerase: galM (SFxv_0604), SFxv_2847, yihR (SFxv_4305).
beta-D-Glucose <=> beta-D-Glucose 6-phosphate. ATP + beta-D-Glucose <=> ADP + beta-D-Glucose 6-phosphate (R01600, EC 2.7.1.2). Catalysed by glucokinase: glk.
Apo-[acyl-carrier protein] <=> Acyl-carrier protein. CoA + Apo-[acyl-carrier protein] <=> Adenosine 3',5'-bisphosphate + Acyl-carrier protein (R01625, EC 2.7.8.7). Catalysed by holo-[acyl-carrier protein] synthase: acpS (SFxv_2882); enterobactin synthetase component D / holo-[acyl-carrier protein] synthase: entD.
alpha-D-Glucose <=> alpha-D-Glucose 6-phosphate. ATP + alpha-D-Glucose <=> ADP + alpha-D-Glucose 6-phosphate (R01786, EC 2.7.1.2). Catalysed by glucokinase: glk.
(S)-3-Hydroxybutanoyl-CoA <=> Acetoacetyl-CoA. (S)-3-Hydroxybutanoyl-CoA + NAD+ <=> Acetoacetyl-CoA + NADH + H+ (R01975, EC 1.1.1.35). Catalysed by 3-hydroxyacyl-CoA dehydrogenase / enoyl-CoA hydratase / 3-hydroxybutyryl-CoA epimerase: fadJ (SFxv_2664); 3-hydroxyacyl-CoA dehydrogenase / enoyl-CoA hydratase / 3-hydroxybutyryl-CoA epimerase / enoyl-CoA isomerase: fadB (SFxv_4275).
N-Acetylornithine <=> N-Acetyl-L-glutamate 5-semialdehyde. N-Acetylornithine + 2-Oxoglutarate <=> N-Acetyl-L-glutamate 5-semialdehyde + L-Glutamate (R02283, EC 2.6.1.11). Catalysed by acetylornithine/N-succinyldiaminopimelate aminotransferase: argD (SFxv_3689).
Bilirubin beta-diglucuronide <=> D-Urobilinogen. Bilirubin beta-diglucuronide + 2 H2O + 3 Reduced acceptor <=> D-Urobilinogen + 2 D-Glucuronate + 3 Acceptor (R04979, EC 3.2.1.31). Catalysed by beta-glucuronidase: uidA (SFxv_1839).
Prunasin <=> Mandelonitrile. Prunasin + H2O <=> Mandelonitrile + D-Glucose (R02558, EC 3.2.1.21). Catalysed by beta-glucosidase: bglX.
Prunasin <=> Amygdalin. Prunasin + D-Glucose <=> Amygdalin + H2O (R02985, EC 3.2.1.21). Catalysed by beta-glucosidase: bglX.
(S)-3-Hydroxybutanoyl-CoA <=> Crotonoyl-CoA. (S)-3-Hydroxybutanoyl-CoA <=> Crotonoyl-CoA + H2O (R03026, EC 4.2.1.17). Catalysed by 3-hydroxyacyl-CoA dehydrogenase / enoyl-CoA hydratase / 3-hydroxybutyryl-CoA epimerase: fadJ; 3-hydroxyacyl-CoA dehydrogenase / enoyl-CoA hydratase / 3-hydroxybutyryl-CoA epimerase / enoyl-CoA isomerase: fadB.
(R)-3-(4-Hydroxyphenyl)lactate <=> 3-(4-Hydroxyphenyl)pyruvate. (R)-3-(4-Hydroxyphenyl)lactate + NAD+ <=> 3-(4-Hydroxyphenyl)pyruvate + NADH + H+ (R03337, EC 1.1.1.237). Catalysed by hydroxycarboxylate dehydrogenase B: ybiC.
(R)-3-(4-Hydroxyphenyl)lactate <=> 3-(4-Hydroxyphenyl)pyruvate. (R)-3-(4-Hydroxyphenyl)lactate + NADP+ <=> 3-(4-Hydroxyphenyl)pyruvate + NADPH + H+ (R03339, EC 1.1.1.237). Catalysed by hydroxycarboxylate dehydrogenase B: ybiC.
5-Phosphoribosylamine <=> 5'-Phosphoribosylglycinamide. ATP + 5-Phosphoribosylamine + Glycine <=> ADP + Orthophosphate + 5'-Phosphoribosylglycinamide (R04144, EC 6.3.4.13). Catalysed by phosphoribosylamine---glycine ligase: purD (SFxv_4444).
5'-Phosphoribosylglycinamide <=> 5'-Phosphoribosyl-N-formylglycinamide. 10-Formyltetrahydrofolate + 5'-Phosphoribosylglycinamide <=> Tetrahydrofolate + 5'-Phosphoribosyl-N-formylglycinamide (R04325, EC 2.1.2.2). Catalysed by phosphoribosylglycinamide formyltransferase 1: purN (SFxv_2798).
5'-Phosphoribosyl-N-formylglycinamide <=> 2-(Formamido)-N1-(5'-phosphoribosyl)acetamidine. ATP + 5'-Phosphoribosyl-N-formylglycinamide + L-Glutamine + H2O <=> ADP + Orthophosphate + 2-(Formamido)-N1-(5'-phosphoribosyl)acetamidine + L-Glutamate (R04463, EC 6.3.5.3). Catalysed by phosphoribosylformylglycinamidine synthase: purL (SFxv_2860).
2-(Formamido)-N1-(5'-phosphoribosyl)acetamidine <=> Aminoimidazole ribotide. ATP + 2-(Formamido)-N1-(5'-phosphoribosyl)acetamidine <=> ADP + Orthophosphate + Aminoimidazole ribotide (R04208, EC 6.3.3.1). Catalysed by phosphoribosylformylglycinamidine cyclo-ligase: purM (SFxv_2797).
Aminoimidazole ribotide <=> 5-Carboxyamino-1-(5-phospho-D-ribosyl)imidazole. ATP + Aminoimidazole ribotide + HCO3- <=> ADP + Orthophosphate + 5-Carboxyamino-1-(5-phospho-D-ribosyl)imidazole (R07404, EC 6.3.4.18). Catalysed by 5-(carboxyamino)imidazole ribonucleotide synthase: purK (SFxv_0500).
5-Carboxyamino-1-(5-phospho-D-ribosyl)imidazole <=> 1-(5-Phospho-D-ribosyl)-5-amino-4-imidazolecarboxylate (R07405, EC 5.4.99.18). Catalysed by 5-(carboxyamino)imidazole ribonucleotide mutase: purE (SFxv_0501).
1-(5-Phospho-D-ribosyl)-5-amino-4-imidazolecarboxylate <=> 1-(5'-Phosphoribosyl)-5-amino-4-(N-succinocarboxamide)-imidazole. ATP + 1-(5-Phospho-D-ribosyl)-5-amino-4-imidazolecarboxylate + L-Aspartate <=> ADP + Orthophosphate + 1-(5'-Phosphoribosyl)-5-amino-4-(N-succinocarboxamide)-imidazole (R04591, EC 6.3.2.6). Catalysed by phosphoribosylaminoimidazole-succinocarboxamide synthase: purC (SFxv_2773).
1-(5'-Phosphoribosyl)-5-amino-4-(N-succinocarboxamide)-imidazole <=> 1-(5'-Phosphoribosyl)-5-amino-4-imidazolecarboxamide. 1-(5'-Phosphoribosyl)-5-amino-4-(N-succinocarboxamide)-imidazole <=> Fumarate + 1-(5'-Phosphoribosyl)-5-amino-4-imidazolecarboxamide (R04559, EC 4.3.2.2). Catalysed by adenylosuccinate lyase: purB (SFxv_1311).
1-(5'-Phosphoribosyl)-5-amino-4-imidazolecarboxamide <=> 1-(5'-Phosphoribosyl)-5-formamido-4-imidazolecarboxamide. 10-Formyltetrahydrofolate + 1-(5'-Phosphoribosyl)-5-amino-4-imidazolecarboxamide <=> Tetrahydrofolate + 1-(5'-Phosphoribosyl)-5-formamido-4-imidazolecarboxamide (R04560, EC 2.1.2.3). Catalysed by phosphoribosylaminoimidazolecarboxamide formyltransferase / IMP cyclohydrolase: purH.
5'-Phosphoribosylglycinamide <=> 5'-Phosphoribosyl-N-formylglycinamide. Formate + ATP + 5'-Phosphoribosylglycinamide <=> ADP + Orthophosphate + 5'-Phosphoribosyl-N-formylglycinamide (R06974, EC 6.3.1.21). Catalysed by phosphoribosylglycinamide formyltransferase 2: purT (SFxv_2082).
(2S,3S)-3-Hydroxy-2-methylbutanoyl-CoA <=> 2-Methylacetoacetyl-CoA. (2S,3S)-3-Hydroxy-2-methylbutanoyl-CoA + NAD+ <=> 2-Methylacetoacetyl-CoA + NADH + H+ (R04203, EC 1.1.1.35). Catalysed by 3-hydroxyacyl-CoA dehydrogenase / enoyl-CoA hydratase / 3-hydroxybutyryl-CoA epimerase: fadJ; 3-hydroxyacyl-CoA dehydrogenase / enoyl-CoA hydratase / 3-hydroxybutyryl-CoA epimerase / enoyl-CoA isomerase: fadB.
(2S,3S)-3-Hydroxy-2-methylbutanoyl-CoA <=> 2-Methylbut-2-enoyl-CoA. (2S,3S)-3-Hydroxy-2-methylbutanoyl-CoA <=> 2-Methylbut-2-enoyl-CoA + H2O (R04204, EC 4.2.1.17). Catalysed by 3-hydroxyacyl-CoA dehydrogenase / enoyl-CoA hydratase / 3-hydroxybutyryl-CoA epimerase: fadJ; 3-hydroxyacyl-CoA dehydrogenase / enoyl-CoA hydratase / 3-hydroxybutyryl-CoA epimerase / enoyl-CoA isomerase: fadB.
2-Octaprenyl-6-methoxy-1,4-benzoquinone <=> 2-Octaprenyl-3-methyl-6-methoxy-1,4-benzoquinone. 2-Octaprenyl-6-methoxy-1,4-benzoquinone + S-Adenosyl-L-methionine <=> 2-Octaprenyl-3-methyl-6-methoxy-1,4-benzoquinone + S-Adenosyl-L-homocysteine (R04990). Catalysed by demethylmenaquinone methyltransferase / 2-methoxy-6-polyprenyl-1,4-benzoquinol methylase: ubiE.
2-Octaprenyl-3-methyl-5-hydroxy-6-methoxy-1,4-benzoquinone <=> Ubiquinone-8. 2-Octaprenyl-3-methyl-5-hydroxy-6-methoxy-1,4-benzoquinone + S-Adenosyl-L-methionine <=> Ubiquinone-8 + S-Adenosyl-L-homocysteine (R05614, EC 2.1.1.64). Catalysed by 2-polyprenyl-6-hydroxyphenyl methylase / 3-demethylubiquinone-9 3-methyltransferase: ubiG.
Links Sinigrin and Sinigrin-6-phosphate. Sinigrin + Protein N(pi)-phospho-L-histidine <=> Sinigrin-6-phosphate + Protein histidine (R13791, EC 2.7.1.-). Catalysed by beta-glucoside PTS system EIICBA component: bglF (SFxv_4068).
UDP-glucose <=> D-Glucose 1-phosphate. UTP + D-Glucose 1-phosphate <=> Diphosphate + UDP-glucose (R00289, EC 2.7.7.9). Catalysed by UTP--glucose-1-phosphate uridylyltransferase: galU (SFxv_1409), galF (SFxv_2341).
D-Fructose <=> D-Fructose 6-phosphate. ATP + D-Fructose <=> ADP + D-Fructose 6-phosphate (R00760, EC 2.7.1.4). Catalysed by fructokinase: mak (SFxv_0370).
Sucrose <=> D-Fructose. Sucrose + H2O <=> D-Fructose + D-Glucose (R00801, EC 3.2.1.20, 3.2.1.26). Catalysed by alpha-glucosidase: malZ (SFxv_0380); beta-fructofuranosidase: SFxv_2675.
alpha,alpha'-Trehalose 6-phosphate <=> alpha,alpha-Trehalose. alpha,alpha'-Trehalose 6-phosphate + H2O <=> alpha,alpha-Trehalose + Orthophosphate (R02778, EC 3.1.3.12). Catalysed by trehalose 6-phosphate phosphatase: otsB (SFxv_2168).
Enzyme N6-(dihydrolipoyl)lysine + NAD+ <=> Enzyme N6-(lipoyl)lysine + NADH + H+ (R07618, EC 1.8.1.4). Catalysed by dihydrolipoyl dehydrogenase: lpd.
Sinigrin-6-phosphate + H2O <=> Allyl isothiocyanate + Sulfate + D-Glucose 6-phosphate (R13792, EC 3.2.1.86). Catalysed by 6-phospho-beta-glucosidase: bglA (SFxv_3166), bglB (SFxv_4069).

## Other genes on the map
glpE (SFxv_3763): Thiosulfate sulfurtransferase GlpE [K02439; EC 2.8.1.1]
plsX (SFxv_1246): fatty acid/phospholipid synthesis protein [K03621; EC 2.3.1.274]
SFxv_3510: hypothetical protein [K24843]

## Modules complete in this genome
Valine/isoleucine biosynthesis, pyruvate => valine / 2-oxobutanoate => isoleucine (M00019)
Cysteine biosynthesis, serine => cysteine (M00021)
Shikimate pathway, phosphoenolpyruvate + erythrose-4P => chorismate (M00022)
Tryptophan biosynthesis, chorismate => tryptophan (M00023)
Phenylalanine biosynthesis, chorismate => phenylpyruvate => phenylalanine (M00024)
Riboflavin biosynthesis, plants and bacteria, GTP => riboflavin/FMN/FAD (M00125)
C10-C20 isoprenoid biosynthesis, bacteria (M00364)
Histidine biosynthesis, PRPP => histidine (M00026)
Glyoxylate cycle (M00012)
Menaquinone biosynthesis, chorismate (+ polyprenyl-PP) => menaquinol (M00116)
Ubiquinone biosynthesis, prokaryotes, chorismate (+ polyprenyl-PP) => ubiquinol (M00117)
Pantothenate biosynthesis, valine/L-aspartate => pantothenate (M00119)
Threonine biosynthesis, aspartate => homoserine => threonine (M00018)
C5 isoprenoid biosynthesis, non-mevalonate pathway (M00096)
Leucine biosynthesis, 2-oxoisovalerate => 2-oxoisocaproate (M00432)
Siroheme biosynthesis, glutamyl-tRNA => siroheme (M00846)
dTDP-L-Rha biosynthesis, Glc-1P => dTDP-L-Rha (M00793)
Aerobactin biosynthesis, lysine => aerobactin (M00918)
Ubiquinone biosynthesis, O2-independent, prokaryotes, chorismate (+ polyprenyl-PP) => ubiquinol (M00989)
